One subsystem of AGORA2 Acinetobacter junii SH205, a genome-scale metabolic model of Acinetobacter junii SH205, version 2.01: 14 reactions and 14 genes.

1. 4-amino-5-hydroxymethyl-2-methylpyrimidine synthetase
   5-amino-1-(5-phospho-D-ribosyl)imidazole + H2O -> 4-Amino-5-hydroxymethyl-2-methylpyrimidine + glycolaldehyde + 0.5 O2 + phosphate  (cytosol)
   Genes: 575587.3.peg.2321
   MetaNetX MNXR80464

2. hydroxymethylpyrimidine kinase (ATP), EC 2.7.1.49
   4-Amino-5-hydroxymethyl-2-methylpyrimidine + ATP -> 4-Amino-2-methyl-5-phosphomethylpyrimidine + ADP + H+  (cytosol)
   Genes: 575587.3.peg.1597
   MetaNetX MNXR2985

3. phosphomethylpyrimidine kinase, EC 2.7.4.7
   4-Amino-2-methyl-5-phosphomethylpyrimidine + ATP -> 2-Methyl-4-amino-5-hydroxymethylpyrimidine diphosphate + ADP  (cytosol)
   Genes: 575587.3.1597_18.peg
   MetaNetX MNXR69768

4. thiamine-phosphate diphosphorylase, EC 2.5.1.3
   2-Methyl-4-amino-5-hydroxymethylpyrimidine diphosphate + 4-Methyl-5-(2-phosphoethyl)-thiazole + H+ -> Diphosphate + Thiamin monophosphate  (cytosol)
   Genes: 575587.3.peg.285
   MetaNetX MNXR55960

5. thiamine-phosphate kinase, EC 2.7.4.16
   ATP + Thiamin monophosphate -> ADP + Thiamine diphosphate  (cytosol)
   Genes: 575587.3.peg.1925

6. Thiamine-phosphate diphosphorylase
   2-Methyl-4-amino-5-hydroxymethylpyrimidine diphosphate + 4-Methyl-5-[2-(phosphonooxy)ethyl]-1,3-thiazole-2-carboxylate + 2 H+ <-> CO2 + Diphosphate + Thiamin monophosphate  (cytosol)
   Genes: 575587.3.285_5.peg

7. 4-amino-2-methyl-5-phosphomethylpyrimidine synthetase
   5-amino-1-(5-phospho-D-ribosyl)imidazole + H2O + NAD+ -> 4-Amino-2-methyl-5-phosphomethylpyrimidine + 2 Formate + 3 H+ + NADH  (cytosol)
   Genes: 575587.3.peg.2321
   MetaNetX MNXR68362

8. 4-amino-2-methyl-5-phosphomethylpyrimidine synthetase
   5-amino-1-(5-phospho-D-ribosyl)imidazole + S-Adenosyl-L-methionine -> 4-Amino-2-methyl-5-phosphomethylpyrimidine + carbon monoxide + 5-Deoxyadenosine + Formate + 2 H+ + L-methionine  (cytosol)
   Genes: 575587.3.2321_16.peg

9. Glycine oxidase, EC 1.4.3.19
   Glycine + O2 -> Hydrogen peroxide + Iminoglycine  (cytosol)
   Genes: 575587.3.1524.peg
   MetaNetX MNXR94114

10. Thiazole synthase
   1-deoxy-D-xylulose 5-phosphate + Iminoglycine + Thiocarboxy-[ThiS protein] <-> 2-[(2R,5Z)-2-Carboxy-4-methylthiazol-5(2H)-ylidene]ethyl phosphate + 2 H2O + H+ + [ThiS protein]  (cytosol)
   Genes: 575587.3.713.peg

11. GLYO1
   Glycine + H2O + O2 -> glyoxylate + Hydrogen peroxide + Ammonium  (cytosol)
   Genes: 575587.3.peg.1524

12. thiazole phosphate synthesis
   ATP + L-cysteine + 1-deoxy-D-xylulose 5-phosphate + L-tyrosine -> 4-Hydroxy-benzyl alcohol + 4-Methyl-5-(2-phosphoethyl)-thiazole + L-alanine + AMP + CO2 + H2O + H+ + Diphosphate  (cytosol)
   Genes: 575587.3.peg.713 and 575587.3.peg.714
   MetaNetX MNXR69971

13. thiaminase, EC 3.5.99.2
   H2O + Thiamin -> 4-Amino-5-hydroxymethyl-2-methylpyrimidine + 4-Methyl-5-(2-hydroxyethyl)-thiazole + H+  (cytosol)
   Genes: 575587.3.peg.2242
   MetaNetX MNXR5106

14. hydroxyethylthiazole kinase, EC 2.7.1.50
   4-Methyl-5-(2-hydroxyethyl)-thiazole + ATP -> 4-Methyl-5-(2-phosphoethyl)-thiazole + ADP + H+  (cytosol)
   Genes: 575587.3.peg.482
   MetaNetX MNXR2946

Genes: 575587.3.peg.2321, 575587.3.2321_16.peg, 575587.3.713.peg, 575587.3.1524.peg, 575587.3.peg.1524, 575587.3.peg.482, 575587.3.peg.1597, 575587.3.1597_18.peg, 575587.3.peg.713, 575587.3.peg.714, 575587.3.peg.2242, 575587.3.peg.1925, 575587.3.peg.285, 575587.3.285_5.peg

Subsystem: Thiamine metabolism